Path2Models BMID000000140284: Aminobenzoate degradation
Organism: Brevundimonas subvibrioides (strain ATCC 15264 / DSM 4735 / LMG 14903 / NBRC 16000 / CB 81)
16 reactions and 23 genes.
The model assigns no subsystems; reactions are grouped by the KEGG pathway of their KEGG reaction, so a group may be only a fragment of its pathway. Arrows are two-way because the pipeline did not curate directions.

1. (S)-3-Hydroxybutanoyl-CoA hydro-lyase (MNXR1863_i), EC 4.2.1.-, 4.2.1.116, 4.2.1.17, 4.2.1.55
   H2O + crotonoyl-CoA(4-) <-> (S)-3-hydroxybutanoyl-CoA(4-)  (intracellular)
   Genes: Bresu_0610 or Bresu_1876 or MetaCyc_GHJJ_1598_MONOMER or MetaCyc_GHJJ_1786_MONOMER or MetaCyc_GHJJ_1901_MONOMER or MetaCyc_GHJJ_2052_MONOMER or MetaCyc_GHJJ_2460_MONOMER or MetaCyc_GHJJ_2692_MONOMER or MetaCyc_GHJJ_3393_MONOMER
   KEGG R03026

2. 2-pyrone-4,6-dicarboxylate lactonohydrolase (MNXR22516_i), EC 3.1.1.57
   H(+) + (1E)-4-oxobut-1-ene-1,2,4-tricarboxylate <-> 2-oxo-2H-pyran-4,6-dicarboxylate + H2O  (intracellular)
   Genes: Bresu_2121 or MetaCyc_GHJJ_2152_MONOMER
   KEGG R04277

3. 2-hydroxy-2-hydropyrone-4,6-dicarboxylate:NAD+ 6-oxidoreductase (MNXR15621_i), EC 1.1.1.312, 1.2.1.45
   H(+) + NADH(2-) + 2-oxo-2H-pyran-4,6-dicarboxylate <-> 4-carboxy-2-hydroxymuconate semialdehyde hemiacetal + NAD(+)  (intracellular)
   Genes: Bresu_2113
   KEGG R04278

4. 4-carboxy-2-hydroxymuconate semialdehyde hemiacetal:NADP+ 2-oxidoreductase (MNXR15622_i), EC 1.1.1.312, 1.2.1.45
   H(+) + 2-oxo-2H-pyran-4,6-dicarboxylate + NADPH <-> 4-carboxy-2-hydroxymuconate semialdehyde hemiacetal + NADP(+)  (intracellular)
   Genes: Bresu_2113 or MetaCyc_GHJJ_2144_MONOMER
   KEGG R04279

5. 2-Hydroxy-2-hydropyrone-4,6-dicarboxylate lyase (decyclizing) (MNXR59655_i), EC 5.5.1.1
   4-carboxy-2-hydroxymuconate semialdehyde hemiacetal <-> 4-Carboxy-2-hydroxymuconate semialdehyde  (intracellular)
   Genes: Bresu_2113
   KEGG R04489

6. Protocatechuate:oxygen 4,5-oxidoreductase (decyclizing) (MNXR56771_i), EC 1.13.11.8
   H(+) + 4-Carboxy-2-hydroxymuconate semialdehyde <-> 3,4-dihydroxybenzoate + dioxygen  (intracellular)
   Genes: Bresu_2114 or Bresu_2115 or MetaCyc_GHJJ_2146_MONOMER
   KEGG R01632

7. Anthranilate,NADH:oxygen oxidoreductase (1,2-hydroxylating, deaminating, decarboxylating) (MNXR6101_i), EC 1.14.12.1
   3 H(+) + NADH(2-) + anthranilate + dioxygen <-> CO(2) + NH4(+) + catechol + NAD(+)  (intracellular)
   Genes: Bresu_1559
   KEGG R00823

8. Anthranilate,NADPH:oxygen oxidoreductase (1,2-hydroxylating, deaminating, decarboxylating) (MNXR5836_i), EC 1.14.12.1
   3 H(+) + anthranilate + dioxygen + NADPH <-> CO(2) + NH4(+) + catechol + NADP(+)  (intracellular)
   Genes: Bresu_1559
   KEGG R00825

9. benzoylformate carboxy-lyase (benzaldehyde-forming) (MNXR7078_i), EC 4.1.1.7
   H(+) + phenylglyoxylate <-> CO(2) + benzaldehyde  (intracellular)
   Genes: Bresu_2123
   KEGG R01764

10. 4-Hydroxybenzoylformate carboxy-lyase (MNXR15111_i), EC 4.1.1.7
   H(+) + 4-hydroxyphenylglyoxylate <-> CO(2) + 4-hydroxybenzaldehyde  (intracellular)
   Genes: Bresu_2123
   KEGG R02672

11. Acylamide aminohydrolase (MNXR9831_i), EC 3.5.1.13, 3.5.1.4, 3.5.5.1
   H2O + benzamide <-> NH4(+) + benzoate  (intracellular)
   Genes: Bresu_2457
   KEGG R05590

12. 3-O-Methylgallate:oxygen 4,5-oxidoreductase (decyclizing) (MNXR15623_i), EC 1.13.11.-, 1.13.11.8
   H(+) + 2-oxo-2H-pyran-4,6-dicarboxylate + methanol <-> 3-O-methylgallate + dioxygen  (intracellular)
   Genes: Bresu_2114 or Bresu_2115
   KEGG R04280

13. syringate:tetrahydrofolate N-methyltransferase (MNXR18739_i), EC 2.1.1.-
   3-O-methylgallate + 5-methyltetrahydrofolate(2-) <-> syringate + (6S)-5,6,7,8-tetrahydrofolate  (intracellular)
   Genes: Bresu_2127
   KEGG R09270

14. 3-O-methylgallate:oxygen 3,4-oxidoreductase (decyclizing) (MNXR18741_i), EC 1.13.11.-, 1.13.11.8
   H(+) + 4-carboxy-2-hydroxy-6-methoxy-6-oxohexa-2,4-dienoate <-> 3-O-methylgallate + dioxygen  (intracellular)
   Genes: Bresu_2114 or Bresu_2115
   KEGG R09272

15. Gallate:oxygen 4,5-oxidoreductase (decyclizing) (MNXR18942_i), EC 1.13.11.57, 1.13.11.8
   2 H(+) + (1E)-4-oxobut-1-ene-1,2,4-tricarboxylate <-> dioxygen + gallate  (intracellular)
   Genes: Bresu_2114 or Bresu_2115
   KEGG R03550, R09565

16. 4-Nitrophenyl phosphate phosphohydrolase (MNXR6332_i), EC 3.1.3.1, 3.1.3.2, 3.1.3.41
   H2O + 4-nitrophenyl phosphate <-> H(+) + 4-nitrophenolate + phosphate  (intracellular)
   Genes: Bresu_1280 or Bresu_1301 or Bresu_3256
   KEGG R03024

Genes: Bresu_0610, Bresu_1876, MetaCyc_GHJJ_1598_MONOMER, MetaCyc_GHJJ_1786_MONOMER, MetaCyc_GHJJ_1901_MONOMER, MetaCyc_GHJJ_2052_MONOMER, MetaCyc_GHJJ_2460_MONOMER, MetaCyc_GHJJ_2692_MONOMER, MetaCyc_GHJJ_3393_MONOMER, Bresu_2114, Bresu_2115, MetaCyc_GHJJ_2146_MONOMER, Bresu_2121, MetaCyc_GHJJ_2152_MONOMER, Bresu_2113, MetaCyc_GHJJ_2144_MONOMER, Bresu_1280, Bresu_1301, Bresu_3256, Bresu_1559, Bresu_2457, Bresu_2123, Bresu_2127